Transport in Saccharomyces cerevisiae S288C (part 26 of 35)
Subsystem of ecYeastGEM_batch (CellFactory-ecYeastGEM) (daiki-ida/FastKnock), a genome-scale metabolic model of Saccharomyces cerevisiae S288C. It holds 4745 reactions and 582 genes.
The model file names no subsystems; reactions are grouped by the subsystem or pathway that their identifiers have in BiGG, VMH, KEGG or MetaCyc, so a group may be only a fragment of its pathway.

reaction | equation | compartment | EC | gene rule | PMID
phosphate transport, ER-ER membrane | phosphate [endoplasmic reticulum] => phosphate [endoplasmic reticulum membrane] | several | - | - | -
H+ transport, mitochondrion-mitochondrial membrane | H+ [mitochondrion] => H+ [mitochondrial membrane] | several | - | - | -
CMP transport, mitochondrion-mitochondrial membrane | CMP [mitochondrion] => CMP [mitochondrial membrane] | several | - | RIM2 [YBR192W] | -
phosphate transport, mitochondrion-mitochondrial membrane | phosphate [mitochondrion] => phosphate [mitochondrial membrane] | several | - | PIC2 [YER053C] or MIR1 [YJR077C] or DIC1 [YLR348C] | -
diphosphate transport, mitochondrion-mitochondrial membrane | diphosphate [mitochondrion] => diphosphate [mitochondrial membrane] | several | - | - | -
Methanol diffusion | methanol [cytoplasm] => methanol [extracellular] | several | - | - | -
Pyrophosphate transport in via proton symport | 2 H+ [extracellular] + diphosphate [extracellular] => diphosphate [cytoplasm] + 2 H+ [cytoplasm] | several | - | - | -
AMP transport in/out via proton symport | H+ [extracellular] + AMP [extracellular] => AMP [cytoplasm] + H+ [cytoplasm] | several | - | - | -
CMP transport in/out via proton symport | H+ [extracellular] + CMP [extracellular] => CMP [cytoplasm] + H+ [cytoplasm] | several | - | - | -
phosphate transport | phosphate [cytoplasm] => phosphate [Golgi] | several | - | - | -
propionyl-CoA transport | ATP [cytoplasm] + H2O [cytoplasm] + propionyl-CoA [cytoplasm] => ADP [mitochondrion] + H+ [mitochondrion] + phosphate [mitochondrion] + propionyl-CoA [mitochondrion] | several | - | - | -
UDP transport | UDP [cytoplasm] => UDP [Golgi] | several | - | - | -
UDP transport | UDP [cytoplasm] => UDP [nucleus] | several | - | - | -
ATP transport | ATP [cytoplasm] + ADP [vacuole] => ADP [cytoplasm] + ATP [vacuole] | several | - | - | -
ATP transport | ATP [cytoplasm] + ADP [endoplasmic reticulum membrane] => ADP [cytoplasm] + ATP [endoplasmic reticulum membrane] | several | - | - | -
ADP/ATP transporter (reversible) | ADP [mitochondrion] + ATP [cytoplasm] => ADP [cytoplasm] + ATP [mitochondrion] | several | - | PET9 [YBL030C] or AAC3 [YBR085W] or AAC1 [YMR056C] | -
ammonia transport (reversible) | ammonium [cytoplasm] => ammonium [extracellular] | several | - | ATO3 [YDR384C] or MEP1 [YGR121C] or MEP2 [YNL142W] or MEP3 [YPR138C] | -
phosphate transport (reversible) | H+ [cytoplasm] + phosphate [cytoplasm] => H+ [extracellular] + phosphate [extracellular] | several | - | PHO89 [YBR296C] or PHO87 [YCR037C] or PHO90 [YJL198W] or PHO84 [YML123C] or PHO91 [YNR013C] | -
sodium proton antiporter (reversible) | H+ [cytoplasm] + sodium [extracellular] => H+ [extracellular] + sodium [cytoplasm] | several | - | NHX1 [YDR456W] or NHA1 [YLR138W] | -
water diffusion (reversible) | H2O [cytoplasm] => H2O [extracellular] | several | - | AQY2 [YLL052C] or AQY1 [YPR192W] | -
ADP transport (reversible) | ADP [nucleus] => ADP [cytoplasm] | several | - | - | -
ADP transport (reversible) | ADP [endoplasmic reticulum] => ADP [cytoplasm] | several | - | - | -
AMP transport (reversible) | AMP [cytoplasm] => AMP [nucleus] | several | - | - | -
ATP diffusion (reversible) | ATP [nucleus] => ATP [cytoplasm] | several | - | - | -
ATP transport (reversible) | ATP [endoplasmic reticulum] => ATP [cytoplasm] | several | - | - | -
CO2 transport (reversible) | carbon dioxide [endoplasmic reticulum] => carbon dioxide [cytoplasm] | several | - | - | -
CO2 transport (reversible) | carbon dioxide [cytoplasm] => carbon dioxide [nucleus] | several | - | - | -
CO2 transport (reversible) | carbon dioxide [peroxisome] => carbon dioxide [cytoplasm] | several | - | - | -
CO2 transport (reversible) | carbon dioxide [mitochondrion] => carbon dioxide [cytoplasm] | several | - | - | -
CO2 transport (reversible) | carbon dioxide [extracellular] => carbon dioxide [cytoplasm] | several | - | - | -
coenzyme A transport (reversible) | coenzyme A [endoplasmic reticulum] => coenzyme A [cytoplasm] | several | - | - | -
coenzyme A transport (reversible) | coenzyme A [nucleus] => coenzyme A [cytoplasm] | several | - | - | -
coenzyme A transport (reversible) | coenzyme A [cytoplasm] => coenzyme A [peroxisome] | several | - | - | -
diphosphate transport (reversible) | diphosphate [peroxisome] => diphosphate [cytoplasm] | several | - | - | -
GDP transport (reversible) | GDP [cytoplasm] => GDP [Golgi] | several | - | - | -
GDP transport (reversible) | GDP [nucleus] => GDP [cytoplasm] | several | - | - | -
H+ diffusion (reversible) | H+ [endoplasmic reticulum] => H+ [cytoplasm] | several | - | - | -
H+ diffusion (reversible) | H+ [Golgi] => H+ [cytoplasm] | several | - | - | -
H+ diffusion (reversible) | H+ [lipid particle] => H+ [cytoplasm] | several | - | - | -
H+ diffusion (reversible) | H+ [nucleus] => H+ [cytoplasm] | several | - | - | -
H+ diffusion (reversible) | H+ [peroxisome] => H+ [cytoplasm] | several | - | - | -
H+ diffusion (reversible) | H+ [vacuole] => H+ [cytoplasm] | several | - | - | -
hydrogen peroxide transport (reversible) | hydrogen peroxide [nucleus] => hydrogen peroxide [cytoplasm] | several | - | - | -
NADPH transport (reversible) | NADPH [endoplasmic reticulum] => NADPH [cytoplasm] | several | - | - | -
NH3 transport (reversible) | ammonium [mitochondrion] => ammonium [cytoplasm] | several | - | - | -
O2 transport (reversible) | oxygen [endoplasmic reticulum] => oxygen [cytoplasm] | several | - | - | -
O2 transport (reversible) | oxygen [mitochondrion] => oxygen [cytoplasm] | several | - | - | -
O2 transport (reversible) | oxygen [cytoplasm] => oxygen [extracellular] | several | - | - | -
O2 transport (reversible) | oxygen [peroxisome] => oxygen [cytoplasm] | several | - | - | -
phosphate transport (reversible) | phosphate [vacuole] => phosphate [cytoplasm] | several | - | PHO91 [YNR013C] | -
pyrophosphate transport (reversible) | diphosphate [mitochondrion] => diphosphate [cytoplasm] | several | - | - | -
water diffusion (reversible) | H2O [endoplasmic reticulum] => H2O [cytoplasm] | several | - | AQY2 [YLL052C] or AQY1 [YPR192W] | -
water diffusion (reversible) | H2O [Golgi] => H2O [cytoplasm] | several | - | - | -
water diffusion (reversible) | H2O [mitochondrion] => H2O [cytoplasm] | several | - | - | -
water diffusion (reversible) | H2O [nucleus] => H2O [cytoplasm] | several | - | - | -
water diffusion (reversible) | H2O [peroxisome] => H2O [cytoplasm] | several | - | - | -
water diffusion (reversible) | H2O [vacuole] => H2O [cytoplasm] | several | - | - | -
coenzyme A: cytoplasm to LP (reversible) | coenzyme A [lipid particle] => coenzyme A [cytoplasm] | several | - | - | -
H+ transport, cytoplasm-ER membrane (reversible) | H+ [endoplasmic reticulum membrane] => H+ [cytoplasm] | several | - | - | -
H2O transport, cytoplasm-ER membrane (reversible) | H2O [endoplasmic reticulum membrane] => H2O [cytoplasm] | several | - | AQY2 [YLL052C] or AQY1 [YPR192W] | -
CO2 transport, cytoplasm-ER membrane (reversible) | carbon dioxide [endoplasmic reticulum membrane] => carbon dioxide [cytoplasm] | several | - | - | -
coenzyme A transport, cytoplasm-ER membrane (reversible) | coenzyme A [endoplasmic reticulum membrane] => coenzyme A [cytoplasm] | several | - | - | -
NADPH transport, cytoplasm-ER membrane (reversible) | NADPH [endoplasmic reticulum membrane] => NADPH [cytoplasm] | several | - | - | -
O2 transport, cytoplasm-ER membrane (reversible) | oxygen [endoplasmic reticulum membrane] => oxygen [cytoplasm] | several | - | - | -
NADH transport, cytoplasm-ER membrane (reversible) | NADH [endoplasmic reticulum membrane] => NADH [cytoplasm] | several | - | - | -
NAD transport, cytoplasm-ER membrane (reversible) | NAD [endoplasmic reticulum membrane] => NAD [cytoplasm] | several | - | - | -
diphosphate transport, cytoplasm-ER membrane (reversible) | diphosphate [endoplasmic reticulum membrane] => diphosphate [cytoplasm] | several | - | - | -
phosphate transport, cytoplasm-ER membrane (reversible) | phosphate [endoplasmic reticulum membrane] => phosphate [cytoplasm] | several | - | - | -
CMP transport, cytoplasm-ER membrane (reversible) | CMP [endoplasmic reticulum membrane] => CMP [cytoplasm] | several | - | - | -
ATP transport, cytoplasm-ER membrane (reversible) | ATP [endoplasmic reticulum membrane] => ATP [cytoplasm] | several | - | - | -
AMP transport, cytoplasm-ER membrane (reversible) | AMP [endoplasmic reticulum membrane] => AMP [cytoplasm] | several | - | - | -
NADPH transport, cytoplasm-lipid particle (reversible) | NADPH [lipid particle] => NADPH [cytoplasm] | several | - | - | -
ATP transport, cytoplasm-lipid particle (reversible) | ATP [lipid particle] => ATP [cytoplasm] | several | - | - | -
AMP transport, cytoplasm-lipid particle (reversible) | AMP [lipid particle] => AMP [cytoplasm] | several | - | - | -
diphosphate transport, cytoplasm-lipid particle (reversible) | diphosphate [lipid particle] => diphosphate [cytoplasm] | several | - | - | -
H2O transport, cytoplasm-lipid particle (reversible) | H2O [lipid particle] => H2O [cytoplasm] | several | - | - | -
ATP transport, cytoplasm-cell envelope (reversible) | ATP [cell envelope] => ATP [cytoplasm] | several | - | - | -
ADP transport, cytoplasm-cell envelope (reversible) | ADP [cell envelope] => ADP [cytoplasm] | several | - | - | -
H+ transport, cytoplasm-cell envelope (reversible) | H+ [cell envelope] => H+ [cytoplasm] | several | - | - | -
H2O transport, cytoplasm-cell envelope (reversible) | H2O [cell envelope] => H2O [cytoplasm] | several | - | AQY2 [YLL052C] or YLL053C or AQY1 [YPR192W] | -
phosphate transport, cytoplasm-cell envelope (reversible) | phosphate [cell envelope] => phosphate [cytoplasm] | several | - | PHO87 [YCR037C] or PHO90 [YJL198W] or PHO84 [YML123C] | -
H2O transport, cytoplasm-vacuolar membrane (reversible) | H2O [vacuolar membrane] => H2O [cytoplasm] | several | - | - | -
phosphate transport, cytoplasm-vacuolar membrane (reversible) | phosphate [vacuolar membrane] => phosphate [cytoplasm] | several | - | PHO91 [YNR013C] | -
H+ transport, cytoplasm-vacuolar membrane (reversible) | H+ [vacuolar membrane] => H+ [cytoplasm] | several | - | - | -
ATP transport, cytoplasm-vacuolar membrane (reversible) | ATP [vacuolar membrane] => ATP [cytoplasm] | several | - | - | -
ADP transport, cytoplasm-vacuolar membrane (reversible) | ADP [vacuolar membrane] => ADP [cytoplasm] | several | - | - | -
carbon dioxide transport, cytoplasm-vacuolar membrane (reversible) | carbon dioxide [vacuolar membrane] => carbon dioxide [cytoplasm] | several | - | - | -
H2O transport, cytoplasm-Golgi membrane (reversible) | H2O [Golgi membrane] => H2O [cytoplasm] | several | - | - | -
phosphate transport, cytoplasm-Golgi membrane (reversible) | phosphate [Golgi membrane] => phosphate [cytoplasm] | several | - | - | -
H+ transport, cytoplasm-Golgi membrane (reversible) | H+ [Golgi membrane] => H+ [cytoplasm] | several | - | - | -
carbon dioxide transport, cytoplasm-Golgi membrane (reversible) | carbon dioxide [Golgi membrane] => carbon dioxide [cytoplasm] | several | - | - | -
ATP transport, cytoplasm-Golgi membrane (reversible) | ATP [Golgi membrane] => ATP [cytoplasm] | several | - | - | -
ADP transport, cytoplasm-Golgi membrane (reversible) | ADP [Golgi membrane] => ADP [cytoplasm] | several | - | - | -
H2O transport, cytoplasm-mitochondrial membrane (reversible) | H2O [mitochondrial membrane] => H2O [cytoplasm] | several | - | - | -
carbon dioxide transport, cytoplasm-mitochondrial membrane (reversible) | carbon dioxide [mitochondrial membrane] => carbon dioxide [cytoplasm] | several | - | - | -
coenzyme A transport, mitochondrial membrane-cytoplasm (reversible) | coenzyme A [cytoplasm] => coenzyme A [mitochondrial membrane] | several | - | LEU5 [YHR002W] | -
H+ transport, mitochondrion-mitochondrial membrane (reversible) | H+ [mitochondrial membrane] => H+ [mitochondrion] | several | - | - | -
CMP transport, mitochondrion-mitochondrial membrane (reversible) | CMP [mitochondrial membrane] => CMP [mitochondrion] | several | - | RIM2 [YBR192W] | -
phosphate transport, mitochondrion-mitochondrial membrane (reversible) | phosphate [mitochondrial membrane] => phosphate [mitochondrion] | several | - | PIC2 [YER053C] or MIR1 [YJR077C] or DIC1 [YLR348C] | -
diphosphate transport, mitochondrion-mitochondrial membrane (reversible) | diphosphate [mitochondrial membrane] => diphosphate [mitochondrion] | several | - | - | -
Pyrophosphate transport in via proton symport (reversible) | diphosphate [cytoplasm] + 2 H+ [cytoplasm] => 2 H+ [extracellular] + diphosphate [extracellular] | several | - | - | -
AMP transport in/out via proton symport (reversible) | AMP [cytoplasm] + H+ [cytoplasm] => H+ [extracellular] + AMP [extracellular] | several | - | - | -
CMP transport in/out via proton symport (reversible) | CMP [cytoplasm] + H+ [cytoplasm] => H+ [extracellular] + CMP [extracellular] | several | - | - | -
phosphate transport (reversible) | phosphate [Golgi] => phosphate [cytoplasm] | several | - | - | -
UDP transport (reversible) | UDP [Golgi] => UDP [cytoplasm] | several | - | - | -
UDP transport (reversible) | UDP [nucleus] => UDP [cytoplasm] | several | - | - | -
ATP transport (reversible) | ADP [cytoplasm] + ATP [vacuole] => ATP [cytoplasm] + ADP [vacuole] | several | - | - | -
ATP transport (reversible) | ADP [cytoplasm] + ATP [endoplasmic reticulum membrane] => ATP [cytoplasm] + ADP [endoplasmic reticulum membrane] | several | - | - | -
(R)-lactate:ferricytochrome-c 2-oxidoreductase (No1) | 1.8519e-07 prot_P00045 [cytoplasm] + pmet_r_0002 [mitochondrion] + 1.8519e-07 prot_P46681 [cytoplasm] => 2 ferrocytochrome c [mitochondrion] + pyruvate [mitochondrion] | several | - | DLD2 [YDL178W] and CYC7 [YEL039C] | -
(R)-lactate:ferricytochrome-c 2-oxidoreductase (No2) | 1.8519e-07 prot_P00044 [cytoplasm] + pmet_r_0002 [mitochondrion] + 1.8519e-07 prot_P46681 [cytoplasm] => 2 ferrocytochrome c [mitochondrion] + pyruvate [mitochondrion] | several | - | DLD2 [YDL178W] and CYC1 [YJR048W] | -
1,3-beta-glucan synthase (No1) | pmet_r_0005 [cytoplasm] + 2.0833e-05 prot_P40989 [cytoplasm] => (1->3)-beta-D-glucan [cell envelope] + H+ [cytoplasm] + UDP [cytoplasm] | several | - | GSC2 [YGR032W] | -
(1->3)-beta-D-glucan transport | (1->3)-beta-D-glucan [cell envelope] => (1->3)-beta-D-glucan [cytoplasm] | several | - | - | -
(1->3)-beta-D-glucan transport (reversible) | (1->3)-beta-D-glucan [cytoplasm] => (1->3)-beta-D-glucan [cell envelope] | several | - | - | -
1,3-beta-glucan synthase (No2) | pmet_r_0005 [cytoplasm] + 2.0833e-05 prot_Q04952 [cytoplasm] => (1->3)-beta-D-glucan [cell envelope] + H+ [cytoplasm] + UDP [cytoplasm] | several | - | FKS3 [YMR306W] | -
1,3-beta-glucan synthase (No3) | pmet_r_0005 [cytoplasm] + 2.0833e-05 prot_P25358 [cytoplasm] + 2.0833e-05 prot_P38631 [cytoplasm] => (1->3)-beta-D-glucan [cell envelope] + H+ [cytoplasm] + UDP [cytoplasm] | several | - | FKS1 [YLR342W] and ELO2 [YCR034W] | -
2-aceto-2-hydroxybutanoate synthase (No1) | pmet_r_0016 [mitochondrion] + 1.7253e-05 prot_P07342 [cytoplasm] + 1.7253e-05 prot_P25605 [cytoplasm] => (S)-2-acetyl-2-hydroxybutanoate [mitochondrion] + carbon dioxide [mitochondrion] | several | - | ILV6 [YCL009C] and ILV2 [YMR108W] | -
ketol-acid reductoisomerase (2-aceto-2-hydroxybutanoate) (No1) | (S)-2-acetyl-2-hydroxybutanoate [mitochondrion] + H+ [mitochondrion] + NADPH [mitochondrion] + 0.00028345 prot_P06168 [cytoplasm] => (2R,3R)-2,3-dihydroxy-3-methylpentanoate [mitochondrion] + NADP(+) [mitochondrion] | several | - | ILV5 [YLR355C] | -
dihydroxy-acid dehydratase (2,3-dihydroxy-3-methylpentanoate) (No1) | (2R,3R)-2,3-dihydroxy-3-methylpentanoate [mitochondrion] + 1.1111e-05 prot_P39522 [cytoplasm] => (S)-3-methyl-2-oxopentanoate [mitochondrion] + H2O [mitochondrion] | several | - | ILV3 [YJR016C] | -
2-aceto-2-hydroxybutanoate synthase (No2) | pmet_r_0016 [mitochondrion] + 1.7253e-05 prot_P07342 [cytoplasm] => (S)-2-acetyl-2-hydroxybutanoate [mitochondrion] + carbon dioxide [mitochondrion] | several | - | ILV2 [YMR108W] | -
2-deoxy-D-arabino-heptulosonate 7-phosphate synthetase (No1) | pmet_r_0020 [mitochondrion] + 2.2769e-06 prot_P14843 [cytoplasm] => 7-phospho-2-dehydro-3-deoxy-D-arabino-heptonic acid [mitochondrion] + phosphate [mitochondrion] | several | - | ARO3 [YDR035W] | -
2-dehydro-3-deoxy-D-arabino-heptonate7-phohsphate transport (reversible) | 7-phospho-2-dehydro-3-deoxy-D-arabino-heptonic acid [mitochondrion] => 7-phospho-2-dehydro-3-deoxy-D-arabino-heptonic acid [cytoplasm] | several | - | - | -
2-dehydro-3-deoxy-D-arabino-heptonate7-phohsphate transport | 7-phospho-2-dehydro-3-deoxy-D-arabino-heptonic acid [cytoplasm] => 7-phospho-2-dehydro-3-deoxy-D-arabino-heptonic acid [mitochondrion] | several | - | - | -
2-deoxy-D-arabino-heptulosonate 7-phosphate synthetase (No2) | pmet_r_0020 [mitochondrion] + 2.2769e-06 prot_P32449 [cytoplasm] => 7-phospho-2-dehydro-3-deoxy-D-arabino-heptonic acid [mitochondrion] + phosphate [mitochondrion] | several | - | ARO4 [YBR249C] | -
3-hexaprenyl-4-hydroxy-5-methoxybenzoate decarboxylase (No1) | 3-hexaprenyl-4-hydroxy-5-methoxybenzoic acid [mitochondrion] + H+ [mitochondrion] + 0.0001292 prot_P33751 [cytoplasm] + 0.0001292 prot_Q03034 [cytoplasm] => 2-hexaprenyl-6-methoxyphenol [mitochondrion] + carbon dioxide [mitochondrion] | several | - | PAD1 [YDR538W] and FDC1 [YDR539W] | -
acetolactate synthase (No1) | 3.4507e-05 prot_P07342 [cytoplasm] + 3.4507e-05 prot_P25605 [cytoplasm] + pmet_r_0097 [mitochondrion] => 2-acetyllactic acid [mitochondrion] + carbon dioxide [mitochondrion] | several | - | ILV6 [YCL009C] and ILV2 [YMR108W] | -
acetohydroxy acid isomeroreductase (No1) | 2-acetyllactic acid [mitochondrion] + H+ [mitochondrion] + NADPH [mitochondrion] + 1.51791e-05 prot_P06168 [cytoplasm] => (R)-2,3-dihydroxy-3-methylbutanoate [mitochondrion] + NADP(+) [mitochondrion] | several | - | ILV5 [YLR355C] | -
dihydroxy-acid dehydratase (2,3-dihydroxy-3-methylbutanoate) (No1) | (R)-2,3-dihydroxy-3-methylbutanoate [mitochondrion] + 1.1111e-05 prot_P39522 [cytoplasm] => 3-methyl-2-oxobutanoate [mitochondrion] + H2O [mitochondrion] | several | - | ILV3 [YJR016C] | -
acetolactate synthase (No2) | 3.4507e-05 prot_P07342 [cytoplasm] + pmet_r_0097 [mitochondrion] => 2-acetyllactic acid [mitochondrion] + carbon dioxide [mitochondrion] | several | - | ILV2 [YMR108W] | -
acid phosphatase (secreted) (No1) | pmet_r_0116 [extracellular] + 2.9899e-07 prot_P00635 [cytoplasm] => phosphate [extracellular] + riboflavin [extracellular] | several | - | PHO5 [YBR093C] | -
riboflavin transport | riboflavin [extracellular] => riboflavin [cytoplasm] | several | - | MCH5 [YOR306C] | -
riboflavin transport | riboflavin [cytoplasm] => riboflavin [mitochondrion] | several | - | - | -
riboflavin kinase (No1) | ATP [mitochondrion] + riboflavin [mitochondrion] + 0.0027778 prot_Q03778 [cytoplasm] => ADP [mitochondrion] + FMN [mitochondrion] + H+ [mitochondrion] | several | - | FMN1 [YDR236C] | -
UTP transport | FMN [mitochondrion] + H+ [cytoplasm] + UMP [mitochondrion] + UTP [cytoplasm] => FMN [cytoplasm] + H+ [mitochondrion] + UMP [cytoplasm] + UTP [mitochondrion] | several | - | RIM2 [YBR192W] | -
FMN adenylyltransferase (No1) | ATP [mitochondrion] + FMN [mitochondrion] + H+ [mitochondrion] + 0.33548 prot_P38913 [cytoplasm] => diphosphate [mitochondrion] + FAD [mitochondrion] | several | - | FAD1 [YDL045C] | -
acid phosphatase (secreted) (No2) | pmet_r_0116 [extracellular] + 2.9899e-07 prot_P35842 [cytoplasm] => phosphate [extracellular] + riboflavin [extracellular] | several | - | PHO11 [YAR071W] | -
acid phosphatase (secreted) (No3) | pmet_r_0116 [extracellular] + 2.9899e-07 prot_P24031 [cytoplasm] => phosphate [extracellular] + riboflavin [extracellular] | several | - | PHO3 [YBR092C] | -
acid phosphatase (secreted) (No4) | pmet_r_0116 [extracellular] + 2.9899e-07 prot_P38693 [cytoplasm] => phosphate [extracellular] + riboflavin [extracellular] | several | - | PHO12 [YHR215W] | -
acyl carrier protein synthase (No1) | coenzyme A [mitochondrion] + H2O [mitochondrion] + 0.0011574 prot_Q12036 [cytoplasm] => adenosine 3',5'-bismonophosphate [mitochondrion] + 2 H+ [mitochondrion] + pantetheine 4'-phosphate [mitochondrion] | several | - | PPT2 [YPL148C] | -
adenosine 3',5'-bisphosphate transport (reversible) | adenosine 3',5'-bismonophosphate [mitochondrion] => adenosine 3',5'-bismonophosphate [cytoplasm] | several | - | MRX21 [YPR011C] | -
adenosine 3',5'-bisphosphate transport | adenosine 3',5'-bismonophosphate [cytoplasm] => adenosine 3',5'-bismonophosphate [mitochondrion] | several | - | MRX21 [YPR011C] | -
PAP uniport (reversible) | adenosine 3',5'-bismonophosphate [cytoplasm] => adenosine 3',5'-bismonophosphate [extracellular] | several | - | - | -
PAP uniport | adenosine 3',5'-bismonophosphate [extracellular] => adenosine 3',5'-bismonophosphate [cytoplasm] | several | - | - | -
panthetheine 4'-phosphate transport (reversible) | pantetheine 4'-phosphate [mitochondrion] => pantetheine 4'-phosphate [cytoplasm] | several | - | - | -
panthetheine 4'-phosphate transport | pantetheine 4'-phosphate [cytoplasm] => pantetheine 4'-phosphate [mitochondrion] | several | - | - | -
acyl-CoA:sterol acyltransferase (oleoyl-CoA:ergosterol), ER membrane (No1) | 2.69e-08 prot_P25628 [cytoplasm] + pmet_r_0127 [endoplasmic reticulum membrane] => coenzyme A [endoplasmic reticulum membrane] + ergosteryl oleate [endoplasmic reticulum membrane] | several | - | ARE1 [YCR048W] | -
ergosteryl oleate [endoplasmic reticulum membrane] SLIME rxn | ergosteryl oleate [endoplasmic reticulum membrane] => 0.661108 ergosterol ester backbone [endoplasmic reticulum membrane] + 0.282467 C18:1 chain [cytoplasm] | several | - | - | -
ergosterol ester transport, ER membrane-cytoplasm | ergosterol ester backbone [endoplasmic reticulum membrane] => ergosterol ester backbone [cytoplasm] | several | - | - | -
ergosterol ester transport, ER membrane-cytoplasm (reversible) | ergosterol ester backbone [cytoplasm] => ergosterol ester backbone [endoplasmic reticulum membrane] | several | - | - | -
ergosteryl oleate transport, ER membrane-lipid particle | ergosteryl oleate [endoplasmic reticulum membrane] => ergosteryl oleate [lipid particle] | several | - | - | -
ergosteryl oleate transport, ER membrane-lipid particle (reversible) | ergosteryl oleate [lipid particle] => ergosteryl oleate [endoplasmic reticulum membrane] | several | - | - | -
acyl-CoA:sterol acyltransferase (oleoyl-CoA:ergosterol), ER membrane (No2) | pmet_r_0127 [endoplasmic reticulum membrane] + 2.69e-08 prot_P53629 [cytoplasm] => coenzyme A [endoplasmic reticulum membrane] + ergosteryl oleate [endoplasmic reticulum membrane] | several | - | ARE2 [YNR019W] | -
acyl-CoA:sterol acyltransferase (palmitoleoyl-CoA:ergosterol), ER membrane (No1) | 2.69e-08 prot_P25628 [cytoplasm] + pmet_r_0132 [endoplasmic reticulum membrane] => coenzyme A [endoplasmic reticulum membrane] + ergosteryl palmitoleate [endoplasmic reticulum membrane] | several | - | ARE1 [YCR048W] | -
ergosteryl palmitoleate [endoplasmic reticulum membrane] SLIME rxn | ergosteryl palmitoleate [endoplasmic reticulum membrane] => 0.633054 ergosterol ester backbone [endoplasmic reticulum membrane] + 0.254413 C16:1 chain [cytoplasm] | several | - | - | -
ergosteryl palmitoleate transport, ER membrane-lipid particle | ergosteryl palmitoleate [endoplasmic reticulum membrane] => ergosteryl palmitoleate [lipid particle] | several | - | - | -
ergosteryl palmitoleate transport, ER membrane-lipid particle (reversible) | ergosteryl palmitoleate [lipid particle] => ergosteryl palmitoleate [endoplasmic reticulum membrane] | several | - | - | -
acyl-CoA:sterol acyltransferase (palmitoleoyl-CoA:ergosterol), ER membrane (No2) | 2.69e-08 prot_P53629 [cytoplasm] + pmet_r_0132 [endoplasmic reticulum membrane] => coenzyme A [endoplasmic reticulum membrane] + ergosteryl palmitoleate [endoplasmic reticulum membrane] | several | - | ARE2 [YNR019W] | -
adenylate kinase (No1) | AMP [mitochondrion] + ATP [mitochondrion] + 2.3742e-06 prot_P26364 [cytoplasm] => 2 ADP [mitochondrion] | several | - | ADK2 [YER170W] | -
adenylate kinase (GTP) (No1) | AMP [mitochondrion] + GTP [mitochondrion] + 2.3742e-06 prot_P26364 [cytoplasm] => ADP [mitochondrion] + GDP [mitochondrion] | several | - | ADK2 [YER170W] | -
mitochondrial alcohol dehydrogenase (No1) | pmet_r_0165 [mitochondrion] + 3.0864e-07 prot_P10127 [cytoplasm] => ethanol [mitochondrion] + NAD [mitochondrion] | several | - | ADH4 [YGL256W] | -
ethanol transport, mitochondrial (reversible) | ethanol [mitochondrion] => ethanol [cytoplasm] | several | - | - | -
ethanol transport | ethanol [cytoplasm] => ethanol [extracellular] | several | - | - | -
ethanol transport (reversible) | ethanol [extracellular] => ethanol [cytoplasm] | several | - | - | -
ethanol transport, mitochondrial | ethanol [cytoplasm] => ethanol [mitochondrion] | several | - | - | -
mitochondrial alcohol dehydrogenase (No2) | pmet_r_0165 [mitochondrion] + 9.8155e-07 prot_P07246 [cytoplasm] => ethanol [mitochondrion] + NAD [mitochondrion] | several | - | ADH3 [YMR083W] | -
aldehyde dehydrogenase (2-methylbutanol, NAD) (No1) | 3.0864e-07 prot_P10127 [cytoplasm] + pmet_r_0167 [mitochondrion] => 2-methylbutanol [mitochondrion] + NAD [mitochondrion] | several | - | ADH4 [YGL256W] | -
2-methyl-1-butanol transport (reversible) | 2-methylbutanol [mitochondrion] => 2-methylbutanol [cytoplasm] | several | - | - | -
2-methyl-1-butanol transport | 2-methylbutanol [cytoplasm] => 2-methylbutanol [extracellular] | several | - | - | -
2-methyl-1-butanol transport (reversible) | 2-methylbutanol [extracellular] => 2-methylbutanol [cytoplasm] | several | - | - | -
2-methyl-1-butanol transport | 2-methylbutanol [cytoplasm] => 2-methylbutanol [mitochondrion] | several | - | - | -
aldehyde dehydrogenase (2-methylbutanol, NAD) (No2) | 3.1281e-05 prot_P07246 [cytoplasm] + pmet_r_0167 [mitochondrion] => 2-methylbutanol [mitochondrion] + NAD [mitochondrion] | several | - | ADH3 [YMR083W] | -
aldehyde dehydrogenase (2-phenylethanol, NAD) (No1) | 3.0864e-07 prot_P10127 [cytoplasm] + pmet_r_0170 [mitochondrion] => 2-phenylethanol [mitochondrion] + NAD [mitochondrion] | several | - | ADH4 [YGL256W] | -
2-phenylethanol transport | 2-phenylethanol [mitochondrion] => 2-phenylethanol [cytoplasm] | several | - | - | -
2-phenylethanol transport (reversible) | 2-phenylethanol [cytoplasm] => 2-phenylethanol [extracellular] | several | - | - | -
2-phenylethanol transport | 2-phenylethanol [extracellular] => 2-phenylethanol [cytoplasm] | several | - | - | -
2-phenylethanol transport (reversible) | 2-phenylethanol [cytoplasm] => 2-phenylethanol [mitochondrion] | several | - | - | -
aldehyde dehydrogenase (2-phenylethanol, NAD) (No2) | 3.1281e-05 prot_P07246 [cytoplasm] + pmet_r_0170 [mitochondrion] => 2-phenylethanol [mitochondrion] + NAD [mitochondrion] | several | - | ADH3 [YMR083W] | -
aldehyde dehydrogenase (acetylaldehyde, NADP) (No1) | pmet_r_0175 [mitochondrion] + 7.7375e-06 prot_P40047 [cytoplasm] => acetate [mitochondrion] + 2 H+ [mitochondrion] + NADPH [mitochondrion] | several | - | ALD5 [YER073W] | -
aldehyde dehydrogenase (acetylaldehyde, NADP) (No2) | 7.7375e-06 prot_P46367 [cytoplasm] + pmet_r_0175 [mitochondrion] => acetate [mitochondrion] + 2 H+ [mitochondrion] + NADPH [mitochondrion] | several | - | ALD4 [YOR374W] | -
aldehyde dehydrogenase (indole-3-acetaldehyde, NADP) (No1) | 3.9085e-06 prot_P40047 [cytoplasm] + pmet_r_0178 [mitochondrion] => 2 H+ [mitochondrion] + indole-3-acetate [mitochondrion] + NADPH [mitochondrion] | several | - | ALD5 [YER073W] | -
indole-3-acetate transport (reversible) | indole-3-acetate [mitochondrion] => indole-3-acetate [cytoplasm] | several | - | - | -
indole-3-acetate transport | indole-3-acetate [cytoplasm] => indole-3-acetate [mitochondrion] | several | - | - | -
aldehyde dehydrogenase (indole-3-acetaldehyde, NADP) (No2) | 3.9085e-06 prot_P46367 [cytoplasm] + pmet_r_0178 [mitochondrion] => 2 H+ [mitochondrion] + indole-3-acetate [mitochondrion] + NADPH [mitochondrion] | several | - | ALD4 [YOR374W] | -
aldehyde dehydrogenase (isoamyl alcohol, NAD) (No1) | 3.0864e-07 prot_P10127 [cytoplasm] + pmet_r_0180 [mitochondrion] => isoamylol [mitochondrion] + NAD [mitochondrion] | several | - | ADH4 [YGL256W] | -
isoamyl alcohol transport (reversible) | isoamylol [mitochondrion] => isoamylol [cytoplasm] | several | - | - | -
isoamyl alcohol transport | isoamylol [cytoplasm] => isoamylol [extracellular] | several | - | - | -
isoamyl alcohol transport (reversible) | isoamylol [extracellular] => isoamylol [cytoplasm] | several | - | - | -
isoamyl alcohol transport | isoamylol [cytoplasm] => isoamylol [mitochondrion] | several | - | - | -
aldehyde dehydrogenase (isoamyl alcohol, NAD) (No2) | 3.1281e-05 prot_P07246 [cytoplasm] + pmet_r_0180 [mitochondrion] => isoamylol [mitochondrion] + NAD [mitochondrion] | several | - | ADH3 [YMR083W] | -
aldehyde dehydrogenase (isobutyl alcohol, NAD) (No1) | 3.0864e-07 prot_P10127 [cytoplasm] + pmet_r_0183 [mitochondrion] => isobutanol [mitochondrion] + NAD [mitochondrion] | several | - | ADH4 [YGL256W] | -
isobutyl alcohol transport (reversible) | isobutanol [mitochondrion] => isobutanol [cytoplasm] | several | - | - | -
isobutyl alcohol transport | isobutanol [cytoplasm] => isobutanol [extracellular] | several | - | - | -
isobutyl alcohol transport (reversible) | isobutanol [extracellular] => isobutanol [cytoplasm] | several | - | - | -
isobutyl alcohol transport | isobutanol [cytoplasm] => isobutanol [mitochondrion] | several | - | - | -
aldehyde dehydrogenase (isobutyl alcohol, NAD) (No2) | 3.1281e-05 prot_P07246 [cytoplasm] + pmet_r_0183 [mitochondrion] => isobutanol [mitochondrion] + NAD [mitochondrion] | several | - | ADH3 [YMR083W] | -
aldehyde dehydrogenase (tryptophol, NAD) (No1) | 3.0864e-07 prot_P10127 [cytoplasm] + pmet_r_0187 [mitochondrion] => NAD [mitochondrion] + tryptophol [mitochondrion] | several | - | ADH4 [YGL256W] | -
tryptophol transport (reversible) | tryptophol [mitochondrion] => tryptophol [cytoplasm] | several | - | - | -
tryptophol transport | tryptophol [cytoplasm] => tryptophol [extracellular] | several | - | - | -
tryptophol transport (reversible) | tryptophol [extracellular] => tryptophol [cytoplasm] | several | - | - | -
tryptophol transport | tryptophol [cytoplasm] => tryptophol [mitochondrion] | several | - | - | -
aldehyde dehydrogenase (tryptophol, NAD) (No2) | 3.1281e-05 prot_P07246 [cytoplasm] + pmet_r_0187 [mitochondrion] => NAD [mitochondrion] + tryptophol [mitochondrion] | several | - | ADH3 [YMR083W] | -
alpha 1,2-mannosyltransferase (No1) | pmet_r_0192 [Golgi] + 3.9179e-06 prot_P38131 [cytoplasm] => alpha-D-mannosyl-beta-D-mannosyldiacetylchitobiosyldiphosphodolichol [Golgi] + GDP [Golgi] + H+ [Golgi] | several | - | KTR4 [YBR199W] | -
alpha 1,2-mannosyltransferase (No2) | pmet_r_0192 [Golgi] + 3.9179e-06 prot_P38130 [cytoplasm] => alpha-D-mannosyl-beta-D-mannosyldiacetylchitobiosyldiphosphodolichol [Golgi] + GDP [Golgi] + H+ [Golgi] | several | - | KTR3 [YBR205W] | -
alpha 1,2-mannosyltransferase (No3) | pmet_r_0192 [Golgi] + 3.9179e-06 prot_P27809 [cytoplasm] => alpha-D-mannosyl-beta-D-mannosyldiacetylchitobiosyldiphosphodolichol [Golgi] + GDP [Golgi] + H+ [Golgi] | several | - | KRE2 [YDR483W] | -
alpha 1,2-mannosyltransferase (No4) | pmet_r_0192 [Golgi] + 3.9179e-06 prot_P26725 [cytoplasm] => alpha-D-mannosyl-beta-D-mannosyldiacetylchitobiosyldiphosphodolichol [Golgi] + GDP [Golgi] + H+ [Golgi] | several | - | YUR1 [YJL139C] | -
alpha 1,2-mannosyltransferase (No5) | pmet_r_0192 [Golgi] + 3.9179e-06 prot_P33550 [cytoplasm] => alpha-D-mannosyl-beta-D-mannosyldiacetylchitobiosyldiphosphodolichol [Golgi] + GDP [Golgi] + H+ [Golgi] | several | - | KTR2 [YKR061W] | -
alpha 1,2-mannosyltransferase (No6) | pmet_r_0192 [Golgi] + 3.9179e-06 prot_P53966 [cytoplasm] => alpha-D-mannosyl-beta-D-mannosyldiacetylchitobiosyldiphosphodolichol [Golgi] + GDP [Golgi] + H+ [Golgi] | several | - | KTR5 [YNL029C] | -
alpha 1,2-mannosyltransferase (No7) | pmet_r_0192 [Golgi] + 3.9179e-06 prot_P27810 [cytoplasm] => alpha-D-mannosyl-beta-D-mannosyldiacetylchitobiosyldiphosphodolichol [Golgi] + GDP [Golgi] + H+ [Golgi] | several | - | KTR1 [YOR099W] | -
alpha 1,2-mannosyltransferase (No8) | pmet_r_0192 [Golgi] + 3.9179e-06 prot_P54070 [cytoplasm] => alpha-D-mannosyl-beta-D-mannosyldiacetylchitobiosyldiphosphodolichol [Golgi] + GDP [Golgi] + H+ [Golgi] | several | - | KTR6 [YPL053C] | -
alpha,alpha-trehalase (No1) | pmet_r_0193 [vacuole] + 0.000181681 prot_P48016 [cytoplasm] => 2 D-glucose [vacuole] | several | - | ATH1 [YPR026W] | -
alpha,alpha-trehalase (No2) | pmet_r_0193 [vacuole] + 1.6633e-06 prot_P35172 [cytoplasm] => 2 D-glucose [vacuole] | several | - | NTH2 [YBR001C] | -
ATP synthase (arm) | ADP [mitochondrion] + 3 H+ [cytoplasm] + phosphate [mitochondrion] => pmet_r_0226 [mitochondrion] | several | - | (ATP8 [Q0080] and ATP6 [Q0085] and OLI1 [Q0130] and ATP1 [YBL099W] and ATP3 [YBR039W] and ATP16 [YDL004W] and ATP5 [YDR298C] and TIM11 [YDR322C-A] and ATP17 [YDR377W] and ATP2 [YJR121W] and ATP7 [YKL016C] and ATP14 [YLR295C] and ATP18 [YML081C-A] and ATP4 [YPL078C] and ATP15 [YPL271W]) or (ATP8 [Q0080] and ATP6 [Q0085] and OLI1 [Q0130] and ATP1 [YBL099W] and ATP3 [YBR039W] and ATP16 [YDL004W] and ATP5 [YDR298C] and ATP17 [YDR377W] and ATP2 [YJR121W] and ATP7 [YKL016C] and ATP14 [YLR295C] and ATP18 [YML081C-A] and ATP4 [YPL078C] and ATP15 [YPL271W] and ATP20 [YPR020W]) or (ATP8 [Q0080] and ATP6 [Q0085] and OLI1 [Q0130] and ATP1 [YBL099W] and ATP3 [YBR039W] and ATP16 [YDL004W] and ATP5 [YDR298C] and TIM11 [YDR322C-A] and ATP17 [YDR377W] and ATP2 [YJR121W] and ATP7 [YKL016C] and ATP14 [YLR295C] and ATP18 [YML081C-A] and ATP4 [YPL078C] and ATP15 [YPL271W] and ATP12 [YJL180C] and ATP10 [YLR393W] and ATP11 [YNL315C] and ATP19 [YOL077W-A] and VMA9 [YCL005W-A]) | -
ATPase, cytosolic (No1) | pmet_r_0227 [cytoplasm] + 9.2593e-05 prot_P05030 [cytoplasm] + 9.2593e-05 prot_P32903 [cytoplasm] + 9.2593e-05 prot_P40975 [cytoplasm] => ADP [cytoplasm] + H+ [extracellular] + phosphate [cytoplasm] | several | - | PMP1 [YCR024C-A] and PMP2 [YEL017C-A] and PMA1 [YGL008C] | -
ATPase, cytosolic (No2) | pmet_r_0227 [cytoplasm] + 9.2593e-05 prot_P32903 [cytoplasm] + 9.2593e-05 prot_P40975 [cytoplasm] + 9.2593e-05 prot_P19657 [cytoplasm] => ADP [cytoplasm] + H+ [extracellular] + phosphate [cytoplasm] | several | - | PMP1 [YCR024C-A] and PMP2 [YEL017C-A] and PMA2 [YPL036W] | -
catalase (No1) | 2 hydrogen peroxide [peroxisome] + 3.268e-10 prot_P15202 [cytoplasm] => 2 H2O [peroxisome] + oxygen [peroxisome] | several | - | CTA1 [YDR256C] | -
ceramide-1 synthase (24C) (No1) | pmet_r_0263 [endoplasmic reticulum] + 0.0046922 prot_P38703 [cytoplasm] + 0.0046922 prot_Q03579 [cytoplasm] => ceramide-1 (C24) [endoplasmic reticulum] + coenzyme A [endoplasmic reticulum] + H+ [endoplasmic reticulum] | several | - | LAG1 [YHL003C] and LIP1 [YMR298W] | -
ceramide-1 synthase (24C) (No2) | pmet_r_0263 [endoplasmic reticulum] + 0.0046922 prot_Q03579 [cytoplasm] + 0.0046922 prot_P28496 [cytoplasm] => ceramide-1 (C24) [endoplasmic reticulum] + coenzyme A [endoplasmic reticulum] + H+ [endoplasmic reticulum] | several | - | LAC1 [YKL008C] and LIP1 [YMR298W] | -
ceramide-1 synthase (26C) (No1) | 0.0046922 prot_P38703 [cytoplasm] + 0.0046922 prot_Q03579 [cytoplasm] + pmet_r_0264 [endoplasmic reticulum] => ceramide-1 (C26) [endoplasmic reticulum] + coenzyme A [endoplasmic reticulum] + H+ [endoplasmic reticulum] | several | - | LAG1 [YHL003C] and LIP1 [YMR298W] | -
ceramide-1 synthase (26C) (No2) | 0.0046922 prot_Q03579 [cytoplasm] + 0.0046922 prot_P28496 [cytoplasm] + pmet_r_0264 [endoplasmic reticulum] => ceramide-1 (C26) [endoplasmic reticulum] + coenzyme A [endoplasmic reticulum] + H+ [endoplasmic reticulum] | several | - | LAC1 [YKL008C] and LIP1 [YMR298W] | -
ceramide-2 synthase (24C) (No1) | 0.0046922 prot_P38703 [cytoplasm] + 0.0046922 prot_Q03579 [cytoplasm] + pmet_r_0265 [endoplasmic reticulum] => ceramide-2 (C24) [endoplasmic reticulum] + coenzyme A [endoplasmic reticulum] + H+ [endoplasmic reticulum] | several | - | LAG1 [YHL003C] and LIP1 [YMR298W] | -
ceramide-2 synthase (24C) (No2) | 0.0046922 prot_Q03579 [cytoplasm] + 0.0046922 prot_P28496 [cytoplasm] + pmet_r_0265 [endoplasmic reticulum] => ceramide-2 (C24) [endoplasmic reticulum] + coenzyme A [endoplasmic reticulum] + H+ [endoplasmic reticulum] | several | - | LAC1 [YKL008C] and LIP1 [YMR298W] | -
ceramide-2 synthase (26C) (No1) | 0.0046922 prot_P38703 [cytoplasm] + 0.0046922 prot_Q03579 [cytoplasm] + pmet_r_0266 [endoplasmic reticulum] => ceramide-2 (C26) [endoplasmic reticulum] + coenzyme A [endoplasmic reticulum] + H+ [endoplasmic reticulum] | several | - | LAG1 [YHL003C] and LIP1 [YMR298W] | -
ceramide-2 synthase (26C) (No2) | 0.0046922 prot_Q03579 [cytoplasm] + 0.0046922 prot_P28496 [cytoplasm] + pmet_r_0266 [endoplasmic reticulum] => ceramide-2 (C26) [endoplasmic reticulum] + coenzyme A [endoplasmic reticulum] + H+ [endoplasmic reticulum] | several | - | LAC1 [YKL008C] and LIP1 [YMR298W] | -